Nicotinate and nicotinamide metabolism in an organism or community that the file does not name
Subsystem of 1496.2021.PATRIC.KEGGprot.bhi (csbl/cdifficile_diet_interactions), a genome-scale metabolic model of an organism or community that the file does not name. It holds 16 reactions and 17 genes.
The model file names no subsystems; reactions are grouped by the subsystem or pathway that their identifiers have in BiGG, VMH, KEGG or MetaCyc, so a group may be only a fragment of its pathway.
The model names genes by KEGG entries, such as hdf:AArcSl_1053. These are probably homologs, not this organism's own genes.

1. Maleamate Amidohydrolase, EC 3.5.1.107
   Maleate + NH3 <-> Maleamate + H2O  (cytosol)
   Genes: hdf:AArcSl_1053

2. Rxnbwi-19.X, EC 2.7.1.23
   ATP + NAD <-> NADP + ADP + H+  (cytosol)
   Genes: cdf:CD630_10490

3. L-Aspartate Oxidase, EC 1.4.3.16
   O2 + L-Aspartate -> H2O2 + Iminoaspartate  (cytosol)
   Genes: cdf:CD630_23710

4. Quinolinate Synthase, EC 2.5.1.72
   Glycerone-phosphate + Iminoaspartate -> Quinolinate + 2 H2O + Phosphate + H+  (cytosol)
   Genes: cdf:CD630_23720

5. Nad(+) Synthetase, EC 6.3.1.5, 6.3.5.1
   Deamido-NAD + ATP + NH3 -> NAD + PPi + AMP + 2 H+  (cytosol)
   Genes: cdf:CD630_07940

6. Nicotinate D-ribonucleoside:orthophosphate ribosyltransferase, EC 2.4.2.1
   Nicotinate D-ribonucleoside + Phosphate <-> Niacin + H+ + Ribose 1-phosphate  (cytosol)
   Genes: ols:Olsu_1422 or cdf:CD630_12240

7. Nicotinate Phosphoribosyltransferase, EC 2.4.2.11
   Nicotinate ribonucleotide + PPi <-> PRPP + Niacin  (cytosol)
   Genes: cdf:CD630_35430 or aaxa:NCTC10138_01451

8. nicotinate:NADP+ 6-oxidoreductase (hydroxylating), EC 1.17.1.5
   H2O + NADP + Niacin <-> 6-Hydroxynicotinate + NADPH + H+  (cytosol)
   Genes: dor:Desor_1381

9. Nicotinamidase, EC 3.5.1.19, 3.5.1.4
   H2O + Nicotinamide <-> NH3 + Niacin  (cytosol)
   Genes: fia:NA23_04480

10. N-Ribosylnicotinamide:orthophosphate ribosyltransferase, EC 2.4.2.1
   N-Ribosylnicotinamide + Phosphate <-> Nicotinamide + H+ + Ribose 1-phosphate  (cytosol)
   Genes: ols:Olsu_1422 or cdf:CD630_12240

11. Nicotinamide ribonucleotide phosphohydrolase, EC 3.1.3.5
   Nicotinamide ribonucleotide + H2O <-> Phosphate + N-Ribosylnicotinamide  (cytosol)
   Genes: cdf:CD630_25370 or caqu:CAQU_08040 or tco:Theco_1499

12. N-ribosylnicotinamide ribohydrolase, EC 3.2.2.-, 3.2.2.1
   H2O + N-Ribosylnicotinamide -> beta-D-Ribofuranose + H+ + Nicotinamide  (cytosol)
   Genes: cdf:CD630_16820

13. ATP:N-ribosylnicotinamide 5'-phosphotransferase, EC 2.7.1.22
   ATP + N-Ribosylnicotinamide <-> ADP + H+ + Nicotinamide ribonucleotide  (cytosol)
   Genes: smf:Smon_0517

14. Nicotinamide-D-ribonucleotide amidohydrolase, EC 3.5.1.42
   H2O + Nicotinamide ribonucleotide <-> NH3 + Nicotinate ribonucleotide  (cytosol)
   Genes: cdf:CD630_14090

15. Nicotinate D-ribonucleotide phosphohydrolase, EC 3.1.3.5
   H2O + Nicotinate ribonucleotide -> Phosphate + Nicotinate D-ribonucleoside  (cytosol)
   Genes: cdf:CD630_25370 or caqu:CAQU_08040 or tco:Theco_1499

16. ATP:nicotinamide-nucleotide adenylyltransferase, EC 2.7.7.1, 2.7.7.18
   ATP + Nicotinamide ribonucleotide <-> NAD + PPi  (cytosol)

Genes: cdf:CD630_23720, ols:Olsu_1422, cdf:CD630_12240, cdf:CD630_35430, aaxa:NCTC10138_01451, hdf:AArcSl_1053, cdf:CD630_25370, caqu:CAQU_08040, tco:Theco_1499, cdf:CD630_10490, cdf:CD630_23710, cdf:CD630_16820, cdf:CD630_07940, smf:Smon_0517, dor:Desor_1381, cdf:CD630_14090, fia:NA23_04480